Glycosphingolipid biosynthesis-lacto and neolacto series in Homo sapiens
Subsystem of model_modified (SysBioChalmers/EnzymeConstrained_humanModels), a genome-scale metabolic model of Homo sapiens. It holds 19 reactions and 14 genes.

1. Lactosylceramide 1, 3-N-Acetyl-Beta-D-Glucosaminyltransferase, EC 2.4.1.206
   LacCer pool + UDP-N-acetylglucosamine → H+ + lc3Cer + UDP  (cytosol)
   Genes: B3GNT5

2. Glucosaminylgalactosylglucosylceramide Beta-Galactosyltransferase, EC 2.4.1.86
   lc3Cer + UDP-galactose → H+ + lc4Cer + UDP  (cytosol)
   Genes: B3GALT5

3. HMR 0875, EC 2.4.1.-
   lc3Cer + UDP-galactose → H+ + paragloboside + UDP  (cytosol)
   Genes: B4GALT1 or B4GALT2 or B4GALT4 or B4GALT3

4. Neolactotetraosylceramide Alpha-2, 3-Sialyltransferase, EC 2.4.99.10
   CMP-N-acetylneuraminate + paragloboside → CMP + H+ + sialyl-3-paragloboside  (cytosol)
   Genes: ST3GAL6

5. 4-Galactosyl-N-Acetylglucosaminide 3-Alpha-L-Fucosyltransferase, EC 2.4.1.152, 2.4.1.-
   GDP-L-fucose + sialyl-3-paragloboside → GDP + H+ + IV3NeuAc,III3Fuc-nLc4Cer  (cytosol)
   Genes: FUT4

6. N-Acetyllactosaminide Beta-1, 3-N-Acetylglucosaminyltransferase, EC 2.4.1.149, 2.4.1.-
   paragloboside + UDP-N-acetylglucosamine → H+ + nLc5Cer + UDP  (cytosol)
   Genes: B3GNT2 or B4GAT1 or B3GNT4 or B3GNT3

7. HMR 0890, EC 2.4.1.-
   nLc5Cer + UDP-galactose → H+ + nLc6Cer + UDP  (cytosol)
   Genes: B4GALT1 or B4GALT2 or B4GALT4 or B4GALT3

8. HMR_0891, EC 2.4.1.149, 2.4.1.-
   nLc6Cer + UDP-N-acetylglucosamine → H+ + nLc7Cer + UDP  (cytosol)
   Genes: B3GNT2 or B4GAT1 or B3GNT4 or B3GNT3

9. HMR_0892, EC 2.4.1.-
   nLc7Cer + UDP-galactose → H+ + nLc8Cer + UDP  (cytosol)
   Genes: B3GNT3

10. HMR_0893, EC 2.4.1.152, 2.4.1.65, 2.4.1.-
   GDP-L-fucose + nLc8Cer → G00084 + GDP  (cytosol)
   Genes: FUT4

11. HMR_0894, EC 2.4.1.152, 2.4.1.65, 2.4.1.-
   G00084 + GDP-L-fucose → G00085 + GDP  (cytosol)
   Genes: FUT4

12. HMR_0895, EC 2.4.1.152, 2.4.1.65, 2.4.1.-
   G00085 + GDP-L-fucose → G00086 + GDP  (cytosol)
   Genes: FUT4

13. HMR_0898, EC 2.4.1.69
   GDP-L-fucose + nLc6Cer → GDP + H+ + VI2Fuc-nLc6  (cytosol)
   Genes: FUT2

14. HMR_0899, EC 2.4.1.152, 2.4.1.65, 2.4.1.-
   GDP-L-fucose + VI2Fuc-nLc6 → G00081 + GDP  (cytosol)
   Genes: FUT4

15. HMR_0900, EC 2.4.1.152, 2.4.1.65, 2.4.1.-
   G00081 + GDP-L-fucose → G00082 + GDP  (cytosol)
   Genes: FUT4

16. HMR 0906, EC 2.4.1.150
   nLc6Cer + UDP-N-acetylglucosamine → G00077 + H+ + UDP  (cytosol)
   Genes: GCNT2

17. HMR 0910, EC 2.4.99.10
   CMP-N-acetylneuraminate + nLc6Cer → CMP + H+ + VI3NeuAc-nLc6Cer  (cytosol)
   Genes: ST3GAL6

18. 4-Galactosyl-N-Acetylglucosaminide 3-Alpha-L-Fucosyltransferase, EC 2.4.1.152, 2.4.1.65, 2.4.1.-
   GDP-L-fucose + nLc6Cer → GDP + H+ + III3Fuc-nLc6Cer  (cytosol)
   Genes: FUT4

19. UDP-Alpha-D-Galactose:Sphingosine 1-Beta-Galactosyltransferase, EC 2.4.1.23
   sphingosine + UDP-galactose ⇌ H+ + psychosine + UDP  (cytosol)